Pathway: Sulfur relay system - Streptococcus iniae SF1
KEGG pathway sik04122
Organism: Streptococcus iniae SF1 (Prokaryotes > Bacteria > Bacilli > Streptococcus)
Projected from a reference pathway through KEGG orthologs, so not all of it need apply to this organism.
Class: Genetic Information Processing > Folding, sorting and degradation

[Interactions and regulation (reference wiring, genes placed by orthology)]
* K710_1101 [iscS]/K710_1210 [iscS] activates K710_1209 [thiI].

[Genes]
* K710_1101: putative cysteine desulfurase [K04487; EC 2.8.1.7]
* K710_1210: putative cysteine desulfurase [K04487; EC 2.8.1.7]
* K710_2188: tRNA-specific 2-thiouridylase MnmA [K00566; EC 2.8.1.13]
* K710_1209: thiamine biosynthesis/tRNA modification protein ThiI [K03151; EC 2.8.1.4]
